Biosynthesis of amino acids - Litorimonas sp. RW-G-Af-16
KEGG pathway lij01230
Organism: Litorimonas sp. RW-G-Af-16 (Prokaryotes > Bacteria > Alphaproteobacteria > Litorimonas)
Projected from a reference pathway through KEGG orthologs, so not all of it need apply to this organism.
Only part of this genome's gene assignments is listed here.
Class: Pathway map

[Reactions]
* 2,3,4,5-Tetrahydrodipicolinate => N-Succinyl-2-L-amino-6-oxoheptanedioate. Succinyl-CoA + 2,3,4,5-Tetrahydrodipicolinate + H2O <=> CoA + N-Succinyl-2-L-amino-6-oxoheptanedioate (R04365, EC 2.3.1.117). Catalysed by 2,3,4,5-tetrahydropyridine-2,6-dicarboxylate N-succinyltransferase: dapD (ACJ3XI_01455).
* L-Cystathionine => L-Homocysteine. L-Cystathionine + H2O <=> L-Homocysteine + Ammonia + Pyruvate (R01286, EC 4.4.1.13). Catalysed by cysteine-S-conjugate beta-lyase: metC (ACJ3XI_05310).
* N-Acetyl-L-citrulline => L-Citrulline. N-Acetyl-L-citrulline + H2O <=> Acetate + L-Citrulline (R09107, EC 3.5.1.16). Catalysed by acetylornithine deacetylase: ACJ3XI_06460.
* 2-Dehydro-3-deoxy-D-arabino-heptonate 7-phosphate => 3-Dehydroquinate. 2-Dehydro-3-deoxy-D-arabino-heptonate 7-phosphate <=> 3-Dehydroquinate + Orthophosphate (R03083, EC 4.2.3.4). Catalysed by 3-dehydroquinate synthase: aroB (ACJ3XI_11850).
* Phosphoenolpyruvate => Pyruvate. ATP + Pyruvate <=> ADP + Phosphoenolpyruvate (R00200, EC 2.7.1.40). Catalysed by pyruvate kinase: pyk (ACJ3XI_02715).
* N-Acetylornithine => L-Ornithine. N-Acetylornithine + H2O <=> Acetate + L-Ornithine (R00669, EC 3.5.1.16). Catalysed by acetylornithine deacetylase: ACJ3XI_06460.
